One subsystem of iLB1025 (pwendering/respiration_modelling), a genome-scale metabolic model of an organism or community that the file does not name: 3 reactions and 3 genes.
The model file names no subsystems; reactions are grouped by the subsystem or pathway that their identifiers have in BiGG, VMH, KEGG or MetaCyc, so a group may be only a fragment of its pathway.

- Dihydrobiopterin + H+ + NADPH <=> NADP+ + Tetrahydrobiopterin in the mitochondrion. 5,6,7,8-tetrahydrobiopterin:NADP+ oxidoreductase, encoded by 310434.
- 7,8-Dihydroneopterin 3-triphosphate + H2O => 2-Amino-4-hydroxy-6-hydroxymethyl-7,8-dihydropteridine + Acetate + H+ + Triphosphate in the cytoplasm. 6-hydroxymethyl-7,8-dihydropterin synthase, encoded by 305410.
- 5-Methyltetrahydrofolate + 2 ATP + 2 L-Glutamate => 5-Methyltetrahydropteroyltri-L-glutamate + 2 ADP + 2 H+ + 2 Phosphate in the cytoplasm. 5-methyltetrahydropteroyltri-l-glutamate synthase, encoded by 308751.

Subsystem: Cofactor biosynthesis: Folate biosynthesis